tmp_flux (matthiaskoenig/model-embedding): Reactions with no subsystem (part 5 of 5)
Organism: an organism or community that the file does not name
773 reactions.

- ATP [ATP] cytosol cytosol + creatine cytosol cytosol <=> N-phosphocreatine cytosol cytosol + ADP [ADP] cytosol cytosol in the only_compartment. ATP:creatine N-phosphotransferase cytosol, no gene assigned.
- N-phosphocreatine cytosol cytosol <=> N-phosphocreatine cytosol cytosol ex in the only_compartment. ID_15076_cytosol_tr, no gene assigned.
- creatine cytosol cytosol <=> creatine cytosol cytosol ex in the only_compartment. ID_15075_cytosol_tr, no gene assigned.
- C11482 cytosol cytosol + C05560 cytosol cytosol <=> AMP [AMP] cytosol cytosol + C05535 cytosol cytosol in the only_compartment. L-2-Aminoadipate-6-semialdehyde:NAD(P)+ 6-oxidoreductase cytosol, no gene assigned.
- C05535 cytosol cytosol <=> C05535 cytosol cytosol ex in the only_compartment. ID_13735_cytosol_tr, no gene assigned.
- C05560 cytosol cytosol <=> C05560 cytosol cytosol ex in the only_compartment. ID_14154_cytosol_tr, no gene assigned.
- Tyr-tRNA(Tyr) cytosol cytosol <=> Tyr-tRNA(Tyr) cytosol cytosol ex in the only_compartment. ID_14123_cytosol_tr, no gene assigned.
- L-argininosuccinate cytosol cytosol <=> L-argininosuccinate cytosol cytosol ex in the only_compartment. ID_14074_cytosol_tr, no gene assigned.
- Met-tRNA(Met) cytosol cytosol <=> Met-tRNA(Met) cytosol cytosol ex in the only_compartment. ID_13877_cytosol_tr, no gene assigned.
- [C16]-fatty-acyl-CoA cytosol cytosol <=> [C16]-fatty-acyl-CoA cytosol cytosol ex in the only_compartment. ID_15926_cytosol_tr, no gene assigned.
- Arg-tRNA(Arg) cytosol cytosol <=> Arg-tRNA(Arg) cytosol cytosol ex in the only_compartment. ID_15815_cytosol_tr, no gene assigned.
- Asp-tRNA(Asn) cytosol cytosol <=> Asp-tRNA(Asn) cytosol cytosol ex in the only_compartment. ID_15806_cytosol_tr, no gene assigned.
- Asn-tRNA(Asn) cytosol cytosol <=> Asn-tRNA(Asn) cytosol cytosol ex in the only_compartment. ID_15660_cytosol_tr, no gene assigned.
- Glu-tRNA(Glu) cytosol cytosol <=> Glu-tRNA(Glu) cytosol cytosol ex in the only_compartment. ID_15587_cytosol_tr, no gene assigned.
- Asp-tRNA(Asp) cytosol cytosol <=> Asp-tRNA(Asp) cytosol cytosol ex in the only_compartment. ID_15578_cytosol_tr, no gene assigned.
- H2O cytosol cytosol + cAMP cytosol cytosol <=> AMP [AMP] cytosol cytosol in the only_compartment. cAMP phosphodiesterase [PDE] cytosol, no gene assigned.
- cAMP cytosol cytosol <=> cAMP cytosol cytosol ex in the only_compartment. ID_15308_cytosol_tr, no gene assigned.
- UDP-glucose [UDP-Glc] cytosol cytosol <=> UDP-glucose [UDP-Glc] cytosol cytosol ex in the only_compartment. ID_15273_cytosol_tr, no gene assigned.
- Leu-tRNA(Leu) cytosol cytosol <=> Leu-tRNA(Leu) cytosol cytosol ex in the only_compartment. ID_15260_cytosol_tr, no gene assigned.
- Ile-tRNA(Ile) cytosol cytosol <=> Ile-tRNA(Ile) cytosol cytosol ex in the only_compartment. ID_15251_cytosol_tr, no gene assigned.
- His-tRNA(His) cytosol cytosol <=> His-tRNA(His) cytosol cytosol ex in the only_compartment. ID_15241_cytosol_tr, no gene assigned.
- Gly-tRNA(Gly) cytosol cytosol <=> Gly-tRNA(Gly) cytosol cytosol ex in the only_compartment. ID_15232_cytosol_tr, no gene assigned.
- Gln-tRNA(Gln) cytosol cytosol <=> Gln-tRNA(Gln) cytosol cytosol ex in the only_compartment. ID_15217_cytosol_tr, no gene assigned.
- Cys-tRNA(Cys) cytosol cytosol <=> Cys-tRNA(Cys) cytosol cytosol ex in the only_compartment. ID_15200_cytosol_tr, no gene assigned.
- Lys-tRNA(Lys) cytosol cytosol <=> Lys-tRNA(Lys) cytosol cytosol ex in the only_compartment. ID_15166_cytosol_tr, no gene assigned.
- Glu-tRNA(Gln) cytosol cytosol <=> Glu-tRNA(Gln) cytosol cytosol ex in the only_compartment. ID_15209_cytosol_tr, no gene assigned.
- 3-oxopropanoic acid cytosol cytosol <=> 3-oxopropanoic acid cytosol cytosol ex in the only_compartment. ID_15143_cytosol_tr, no gene assigned.
- alpha-ketobutyrate cytosol cytosol <=> alpha-ketobutyrate cytosol cytosol ex in the only_compartment. ID_13794_cytosol_tr, no gene assigned.
- C03680 cytosol cytosol <=> H2O cytosol cytosol + trans-urocanic acid cytosol cytosol in the only_compartment. 4,5-Dihydro-4-oxo-5-imidazolepropanoate hydro-lyase cytosol, no gene assigned.
- trans-urocanic acid cytosol cytosol <=> trans-urocanic acid cytosol cytosol ex in the only_compartment. ID_13788_cytosol_tr, no gene assigned.
- beta-alanine cytosol cytosol <=> beta-alanine cytosol cytosol ex in the only_compartment. ID_15136_cytosol_tr, no gene assigned.
- dihydrolipoylprotein cytosol cytosol <=> dihydrolipoylprotein cytosol cytosol ex in the only_compartment. ID_13613_cytosol_tr, no gene assigned.
- C03680 cytosol cytosol + H2O cytosol cytosol <=> N-formimidoyl-L-glutamic acid cytosol cytosol in the only_compartment. 4-imidazolone-5-propanoate amidohydrolase cytosol, no gene assigned.
- N-formimidoyl-L-glutamic acid cytosol cytosol <=> N-formimidoyl-L-glutamic acid cytosol cytosol ex in the only_compartment. ID_15380_cytosol_tr, no gene assigned.
- 6-O-phosphono-D-glucono-1,5-lactone cytosol cytosol + H2O cytosol cytosol <=> 6-phospho-D-gluconic acid cytosol cytosol in the only_compartment. 6-phosphogluconolactonase [6-PGL] cytosol, no gene assigned.
- 6-phospho-D-gluconic acid cytosol cytosol <=> 6-phospho-D-gluconic acid cytosol cytosol ex in the only_compartment. ID_15045_cytosol_tr, no gene assigned.
- 6-O-phosphono-D-glucono-1,5-lactone cytosol cytosol <=> 6-O-phosphono-D-glucono-1,5-lactone cytosol cytosol ex in the only_compartment. ID_14472_cytosol_tr, no gene assigned.
- HCO3- cytosol cytosol <=> HCO3- cytosol cytosol ex in the only_compartment. ID_13647_cytosol_tr, no gene assigned.
- L-allysine cytosol cytosol <=> L-allysine cytosol cytosol ex in the only_compartment. ID_13736_cytosol_tr, no gene assigned.
- C11482 cytosol cytosol <=> C11482 cytosol cytosol ex in the only_compartment. ID_13737_cytosol_tr, no gene assigned.
- [C16]-fatty-acid blood circulation blood circulation <=> [C16]-fatty-acid cytosol cytosol in the only_compartment. [C16]-fatty-acid import plasma membrane, no gene assigned.
- [C16]-fatty-acid cytosol cytosol <=> [C16]-fatty-acid blood circulation blood circulation in the only_compartment. [C16]-fatty-acid export plasma membrane, no gene assigned.
- [C16]-fatty-acid blood circulation blood circulation <=> [C16]-fatty-acid blood circulation blood circulation ex in the only_compartment. ID_15925_blood_circulation_tr, no gene assigned.
- [C16]-fatty-acid cytosol cytosol <=> [C16]-fatty-acid cytosol cytosol ex in the only_compartment. ID_15925_cytosol_tr, no gene assigned.
- guanine cytosol cytosol <=> guanine cytosol cytosol ex in the only_compartment. ID_14378_cytosol_tr, no gene assigned.
- uracil cytosol cytosol <=> uracil cytosol cytosol ex in the only_compartment. ID_13936_cytosol_tr, no gene assigned.
- hypoxanthine cytosol cytosol <=> hypoxanthine cytosol cytosol ex in the only_compartment. ID_13853_cytosol_tr, no gene assigned.
- orotate cytosol cytosol <=> orotate cytosol cytosol ex in the only_compartment. ID_15285_cytosol_tr, no gene assigned.
- (S)-3-hydroxy-3-methylglutaryl-CoA mitochondrial matrix mitochondrial matrix <=> methylglutaconyl-CoA mitochondrial matrix mitochondrial matrix + H2O mitochondrial matrix mitochondrial matrix in the only_compartment. methylglutaconyl-CoA hydratase mitochondrial matrix, no gene assigned.
- methylglutaconyl-CoA mitochondrial matrix mitochondrial matrix <=> methylglutaconyl-CoA mitochondrial matrix mitochondrial matrix ex in the only_compartment. ID_14536_mitochondrial_matrix_tr, no gene assigned.
- L-citrulline mitochondrial matrix mitochondrial matrix <=> L-citrulline mitochondrial matrix mitochondrial matrix ex in the only_compartment. ID_14073_mitochondrial_matrix_tr, no gene assigned.
- carbamoyl phosphate mitochondrial matrix mitochondrial matrix <=> carbamoyl phosphate mitochondrial matrix mitochondrial matrix ex in the only_compartment. ID_13651_mitochondrial_matrix_tr, no gene assigned.
- NADP mitochondrial matrix mitochondrial matrix <=> NADP mitochondrial matrix mitochondrial matrix ex in the only_compartment. ID_13684_mitochondrial_matrix_tr, no gene assigned.
- ATP [ATP] mitochondrial matrix mitochondrial matrix + AMP [AMP] mitochondrial matrix mitochondrial matrix <=> 2 ADP [ADP] mitochondrial matrix mitochondrial matrix in the only_compartment. adenylate kinase mitochondrial matrix, no gene assigned.
- ATP [ATP] cytosol cytosol + AMP [AMP] cytosol cytosol <=> 2 ADP [ADP] cytosol cytosol in the only_compartment. adenylate kinase cytosol, no gene assigned.
- ATP [ATP] mitochondrial matrix mitochondrial matrix + GDP mitochondrial matrix mitochondrial matrix <=> ADP [ADP] mitochondrial matrix mitochondrial matrix + GTP mitochondrial matrix mitochondrial matrix in the only_compartment. nucleoside-diphosphate kinase [NDK] (GTP cofactor) mitochondrial matrix, no gene assigned.
- ATP [ATP] cytosol cytosol + GDP cytosol cytosol <=> ADP [ADP] cytosol cytosol + GTP cytosol cytosol in the only_compartment. nucleoside-diphosphate kinase [NDK] (GTP cofactor) cytosol, no gene assigned.
- H2O cytosol cytosol + 5,6-dihydrouracil cytosol cytosol <=> N-carbamoyl-beta-alanine cytosol cytosol in the only_compartment. dihydropyrimidinase_cytosol, no gene assigned.
- N-carbamoyl-beta-alanine cytosol cytosol <=> N-carbamoyl-beta-alanine cytosol cytosol ex in the only_compartment. ID_15135_cytosol_tr, no gene assigned.
- L-histidine blood circulation blood circulation <=> L-histidine cytosol cytosol in the only_compartment. T0020 Histidin importer plasma membrane, no gene assigned.
- L-histidine cytosol cytosol <=> L-histidine cytosol cytosol ex in the only_compartment. ID_13787_cytosol_tr, no gene assigned.
- L-phenylalanine blood circulation blood circulation <=> L-phenylalanine cytosol cytosol in the only_compartment. T0030 Phenylalanine importer plasma membrane, no gene assigned.
- L-phenylalanine cytosol cytosol <=> L-phenylalanine cytosol cytosol ex in the only_compartment. ID_14614_cytosol_tr, no gene assigned.
- glycerol blood circulation blood circulation <=> glycerol cytosol cytosol in the only_compartment. glycerol import plasma membrane, no gene assigned.
- ATP [ATP] cytosol cytosol + glycerol cytosol cytosol <=> ADP [ADP] cytosol cytosol + sn-glycerol 3-phosphate cytosol cytosol in the only_compartment. glycerol kinase [GLYK] cytosol, no gene assigned.
- sn-glycerol 3-phosphate cytosol cytosol <=> sn-glycerol 3-phosphate cytosol cytosol ex in the only_compartment. ID_13967_cytosol_tr, no gene assigned.
- glycerol cytosol cytosol <=> glycerol cytosol cytosol ex in the only_compartment. ID_13966_cytosol_tr, no gene assigned.
- ATP [ATP] cytosol cytosol + IDP cytosol cytosol <=> ITP cytosol cytosol + ADP [ADP] cytosol cytosol in the only_compartment. nucleoside-diphosphate kinase [NDK] (ITP cofactor) cytosol, no gene assigned.
- ITP cytosol cytosol <=> ITP cytosol cytosol ex in the only_compartment. ID_14404_cytosol_tr, no gene assigned.
- L-asparagine blood circulation blood circulation <=> L-asparagine cytosol cytosol in the only_compartment. T0018 Asparagine importer plasma membrane, no gene assigned.
- L-asparagine cytosol cytosol <=> L-asparagine cytosol cytosol ex in the only_compartment. ID_15065_cytosol_tr, no gene assigned.
- L-threonine blood circulation blood circulation <=> L-threonine cytosol cytosol in the only_compartment. T0024 Threonine importer plasma membrane, no gene assigned.
- L-threonine cytosol cytosol <=> L-threonine cytosol cytosol ex in the only_compartment. ID_13868_cytosol_tr, no gene assigned.
- L-proline blood circulation blood circulation <=> L-proline cytosol cytosol in the only_compartment. T0026 Proline importer plasma membrane, no gene assigned.
- L-proline cytosol cytosol <=> L-proline cytosol cytosol ex in the only_compartment. ID_14215_cytosol_tr, no gene assigned.
- L-leucine blood circulation blood circulation <=> L-leucine cytosol cytosol in the only_compartment. L-leucin import plasma membrane, no gene assigned.
- L-leucine cytosol cytosol <=> L-leucine cytosol cytosol ex in the only_compartment. ID_14832_cytosol_tr, no gene assigned.
- L-valine blood circulation blood circulation <=> L-valine cytosol cytosol in the only_compartment. L-valin import plasma membrane, no gene assigned.
- L-valine cytosol cytosol <=> L-valine cytosol cytosol ex in the only_compartment. ID_14028_cytosol_tr, no gene assigned.
- L-isoleucine blood circulation blood circulation <=> L-isoleucine cytosol cytosol in the only_compartment. isoleucin import plasma membrane, no gene assigned.
- L-isoleucine cytosol cytosol <=> L-isoleucine cytosol cytosol ex in the only_compartment. ID_15249_cytosol_tr, no gene assigned.
- ethanol blood circulation blood circulation <=> ethanol cytosol cytosol in the only_compartment. ethanol import plasma membrane, no gene assigned.
- ethanol cytosol cytosol <=> ethanol cytosol cytosol ex in the only_compartment. ID_13685_cytosol_tr, no gene assigned.
- L-tryptophan blood circulation blood circulation <=> L-tryptophan cytosol cytosol in the only_compartment. trypthophan transport plasma membrane, no gene assigned.
- L-tryptophan cytosol cytosol <=> L-tryptophan cytosol cytosol ex in the only_compartment. ID_14082_cytosol_tr, no gene assigned.
- D-fructose blood circulation blood circulation <=> D-fructose cytosol cytosol in the only_compartment. T0057 Fructose importer cyto plasma membrane, no gene assigned.
- ATP [ATP] cytosol cytosol + D-fructose cytosol cytosol <=> ADP [ADP] cytosol cytosol + D-fructose 1-phosphate cytosol cytosol in the only_compartment. fructokinase [FK] cytosol, no gene assigned.
- D-fructose 1-phosphate cytosol cytosol <=> D-fructose 1-phosphate cytosol cytosol ex in the only_compartment. ID_13903_cytosol_tr, no gene assigned.
- D-fructose cytosol cytosol <=> D-fructose cytosol cytosol ex in the only_compartment. ID_14681_cytosol_tr, no gene assigned.
- ADP [ADP] cytosol cytosol + ATP [ATP] mitochondrial matrix mitochondrial matrix <=> ADP [ADP] mitochondrial matrix mitochondrial matrix + ATP [ATP] cytosol cytosol in the only_compartment. adeninenucleotide carrier mitochondrial membrane, no gene assigned.
- CO2 blood circulation blood circulation <=> CO2 cytosol cytosol in the only_compartment. CO2 Transport plasma membrane, no gene assigned.
- CO2 cytosol cytosol <=> CO2 mitochondrial matrix mitochondrial matrix in the only_compartment. CO2 diffusion mitochondrial inner membrane, no gene assigned.
- sedoheptulose 7-phosphate cytosol cytosol <=> sedoheptulose 7-phosphate cytosol cytosol ex in the only_compartment. ID_13726_cytosol_tr, no gene assigned.
- AMP [AMP] cytosol cytosol <=> AMP [AMP] cytosol cytosol ex in the only_compartment. ID_13667_cytosol_tr, no gene assigned.
- H2O cytosol cytosol <=> H2O cytosol cytosol ex in the only_compartment. ID_13633_cytosol_tr, no gene assigned.
- Carboxyamino-imidazole ribonucleotide [CAIR] cytosol cytosol <=> Carboxyamino-imidazole ribonucleotide [CAIR] cytosol cytosol ex in the only_compartment. ID_14087_cytosol_tr, no gene assigned.
- GTP cytosol cytosol <=> GTP cytosol cytosol ex in the only_compartment. ID_13710_cytosol_tr, no gene assigned.
- ATP [ATP] cytosol cytosol <=> ATP [ATP] cytosol cytosol ex in the only_compartment. ID_13648_cytosol_tr, no gene assigned.
- IDP cytosol cytosol <=> IDP cytosol cytosol ex in the only_compartment. ID_13959_cytosol_tr, no gene assigned.
- L-arginine blood circulation blood circulation <=> L-arginine blood circulation blood circulation ex in the only_compartment. ID_13885_blood_circulation_tr, no gene assigned.
- L-aspartate mitochondrial matrix mitochondrial matrix <=> L-aspartate mitochondrial matrix mitochondrial matrix ex in the only_compartment. ID_14072_mitochondrial_matrix_tr, no gene assigned.
- 02 blood circulation blood circulation <=> 02 blood circulation blood circulation ex in the only_compartment. ID_13638_blood_circulation_tr, no gene assigned.
- D-glucose 1-phosphate [Glu1P] cytosol cytosol <=> D-glucose 1-phosphate [Glu1P] cytosol cytosol ex in the only_compartment. ID_14180_cytosol_tr, no gene assigned.
- D-glucose [Glu] blood circulation blood circulation <=> D-glucose [Glu] blood circulation blood circulation ex in the only_compartment. ID_14148_blood_circulation_tr, no gene assigned.
- 5,6-dihydrouracil cytosol cytosol <=> 5,6-dihydrouracil cytosol cytosol ex in the only_compartment. ID_15420_cytosol_tr, no gene assigned.
- Orotidine 5'-phosphate cytosol cytosol <=> Orotidine 5'-phosphate cytosol cytosol ex in the only_compartment. ID_13943_cytosol_tr, no gene assigned.
- GDP cytosol cytosol <=> GDP cytosol cytosol ex in the only_compartment. ID_13815_cytosol_tr, no gene assigned.
- L-glutamate blood circulation blood circulation <=> L-glutamate blood circulation blood circulation ex in the only_compartment. ID_13650_blood_circulation_tr, no gene assigned.
- 5-phospho-D-ribosylamine cytosol cytosol <=> 5-phospho-D-ribosylamine cytosol cytosol ex in the only_compartment. ID_14438_cytosol_tr, no gene assigned.
- dihydrolipoamide mitochondrial matrix mitochondrial matrix <=> dihydrolipoamide mitochondrial matrix mitochondrial matrix ex in the only_compartment. ID_14992_mitochondrial_matrix_tr, no gene assigned.
- glycerol blood circulation blood circulation <=> glycerol blood circulation blood circulation ex in the only_compartment. ID_13966_blood_circulation_tr, no gene assigned.
- citrate cytosol cytosol <=> citrate cytosol cytosol ex in the only_compartment. ID_14112_cytosol_tr, no gene assigned.
- adenosine blood circulation blood circulation <=> adenosine blood circulation blood circulation ex in the only_compartment. ID_13981_blood_circulation_tr, no gene assigned.
- (S)-3-hydroxy-3-methylglutaryl-CoA mitochondrial matrix mitochondrial matrix <=> (S)-3-hydroxy-3-methylglutaryl-CoA mitochondrial matrix mitochondrial matrix ex in the only_compartment. ID_13827_mitochondrial_matrix_tr, no gene assigned.
- L-aspartate blood circulation blood circulation <=> L-aspartate blood circulation blood circulation ex in the only_compartment. ID_14072_blood_circulation_tr, no gene assigned.
- L-dihydroorotate cytosol cytosol <=> L-dihydroorotate cytosol cytosol ex in the only_compartment. ID_14294_cytosol_tr, no gene assigned.
- ethanol blood circulation blood circulation <=> ethanol blood circulation blood circulation ex in the only_compartment. ID_13685_blood_circulation_tr, no gene assigned.
- D-fructose blood circulation blood circulation <=> D-fructose blood circulation blood circulation ex in the only_compartment. ID_14681_blood_circulation_tr, no gene assigned.
- guanosine blood circulation blood circulation <=> guanosine blood circulation blood circulation ex in the only_compartment. ID_15327_blood_circulation_tr, no gene assigned.
- cytidine blood circulation blood circulation <=> cytidine blood circulation blood circulation ex in the only_compartment. ID_14258_blood_circulation_tr, no gene assigned.
- uridine blood circulation blood circulation <=> uridine blood circulation blood circulation ex in the only_compartment. ID_13948_blood_circulation_tr, no gene assigned.
- CO2 blood circulation blood circulation <=> CO2 blood circulation blood circulation ex in the only_compartment. ID_13640_blood_circulation_tr, no gene assigned.
- CO2 cytosol cytosol <=> CO2 cytosol cytosol ex in the only_compartment. ID_13640_cytosol_tr, no gene assigned.
- 2-Phospho-D-glycerate [PG2] cytosol cytosol <=> 2-Phospho-D-glycerate [PG2] cytosol cytosol ex in the only_compartment. ID_14467_cytosol_tr, no gene assigned.
- ADP [ADP] cytosol cytosol <=> ADP [ADP] cytosol cytosol ex in the only_compartment. ID_13653_cytosol_tr, no gene assigned.
- tRNA(Glu) cytosol cytosol <=> tRNA(Glu) cytosol cytosol ex in the only_compartment. ID_15586_cytosol_tr, no gene assigned.
- tRNA(Lys) cytosol cytosol <=> tRNA(Lys) cytosol cytosol ex in the only_compartment. ID_15165_cytosol_tr, no gene assigned.
- tRNA(Ser) cytosol cytosol <=> tRNA(Ser) cytosol cytosol ex in the only_compartment. ID_14632_cytosol_tr, no gene assigned.
- tRNA(Met) cytosol cytosol <=> tRNA(Met) cytosol cytosol ex in the only_compartment. ID_13876_cytosol_tr, no gene assigned.
- tRNA(His) cytosol cytosol <=> tRNA(His) cytosol cytosol ex in the only_compartment. ID_15240_cytosol_tr, no gene assigned.
- tRNA(Trp) cytosol cytosol <=> tRNA(Trp) cytosol cytosol ex in the only_compartment. ID_14595_cytosol_tr, no gene assigned.
- tRNA(Val) cytosol cytosol <=> tRNA(Val) cytosol cytosol ex in the only_compartment. ID_14586_cytosol_tr, no gene assigned.
- NH3 blood circulation blood circulation <=> NH3 blood circulation blood circulation ex in the only_compartment. ID_13612_blood_circulation_tr, no gene assigned.
- L-alanine blood circulation blood circulation <=> L-alanine blood circulation blood circulation ex in the only_compartment. ID_13663_blood_circulation_tr, no gene assigned.
- L-asparagine blood circulation blood circulation <=> L-asparagine blood circulation blood circulation ex in the only_compartment. ID_15065_blood_circulation_tr, no gene assigned.
- L-histidine blood circulation blood circulation <=> L-histidine blood circulation blood circulation ex in the only_compartment. ID_13787_blood_circulation_tr, no gene assigned.
- L-methionine blood circulation blood circulation <=> L-methionine blood circulation blood circulation ex in the only_compartment. ID_13695_blood_circulation_tr, no gene assigned.
- glycine blood circulation blood circulation <=> glycine blood circulation blood circulation ex in the only_compartment. ID_14131_blood_circulation_tr, no gene assigned.
- L-serine blood circulation blood circulation <=> L-serine blood circulation blood circulation ex in the only_compartment. ID_13704_blood_circulation_tr, no gene assigned.
- L-threonine blood circulation blood circulation <=> L-threonine blood circulation blood circulation ex in the only_compartment. ID_13868_blood_circulation_tr, no gene assigned.
- L-cysteine blood circulation blood circulation <=> L-cysteine blood circulation blood circulation ex in the only_compartment. ID_13795_blood_circulation_tr, no gene assigned.
- L-proline blood circulation blood circulation <=> L-proline blood circulation blood circulation ex in the only_compartment. ID_14215_blood_circulation_tr, no gene assigned.
- L-leucine blood circulation blood circulation <=> L-leucine blood circulation blood circulation ex in the only_compartment. ID_14832_blood_circulation_tr, no gene assigned.
- L-valine blood circulation blood circulation <=> L-valine blood circulation blood circulation ex in the only_compartment. ID_14028_blood_circulation_tr, no gene assigned.
- L-isoleucine blood circulation blood circulation <=> L-isoleucine blood circulation blood circulation ex in the only_compartment. ID_15249_blood_circulation_tr, no gene assigned.
- L-phenylalanine blood circulation blood circulation <=> L-phenylalanine blood circulation blood circulation ex in the only_compartment. ID_14614_blood_circulation_tr, no gene assigned.
- L-tyrosine blood circulation blood circulation <=> L-tyrosine blood circulation blood circulation ex in the only_compartment. ID_13781_blood_circulation_tr, no gene assigned.
- L-tryptophan blood circulation blood circulation <=> L-tryptophan blood circulation blood circulation ex in the only_compartment. ID_14082_blood_circulation_tr, no gene assigned.
- L-lysine blood circulation blood circulation <=> L-lysine blood circulation blood circulation ex in the only_compartment. ID_14958_blood_circulation_tr, no gene assigned.
- ADP [ADP] mitochondrial matrix mitochondrial matrix <=> ADP [ADP] mitochondrial matrix mitochondrial matrix ex in the only_compartment. ID_13653_mitochondrial_matrix_tr, no gene assigned.
- ATP [ATP] mitochondrial matrix mitochondrial matrix <=> ATP [ATP] mitochondrial matrix mitochondrial matrix ex in the only_compartment. ID_13648_mitochondrial_matrix_tr, no gene assigned.
- folate blood circulation blood circulation <=> folate blood circulation blood circulation ex in the only_compartment. ID_14250_blood_circulation_tr, no gene assigned.
- CO2 mitochondrial matrix mitochondrial matrix <=> CO2 mitochondrial matrix mitochondrial matrix ex in the only_compartment. ID_13640_mitochondrial_matrix_tr, no gene assigned.
- H2O mitochondrial matrix mitochondrial matrix <=> H2O mitochondrial matrix mitochondrial matrix ex in the only_compartment. ID_13633_mitochondrial_matrix_tr, no gene assigned.
- GTP mitochondrial matrix mitochondrial matrix <=> GTP mitochondrial matrix mitochondrial matrix ex in the only_compartment. ID_13710_mitochondrial_matrix_tr, no gene assigned.
- GDP mitochondrial matrix mitochondrial matrix <=> GDP mitochondrial matrix mitochondrial matrix ex in the only_compartment. ID_13815_mitochondrial_matrix_tr, no gene assigned.
- AMP [AMP] mitochondrial matrix mitochondrial matrix <=> AMP [AMP] mitochondrial matrix mitochondrial matrix ex in the only_compartment. ID_13667_mitochondrial_matrix_tr, no gene assigned.
- (S)-3-hydroxybutanoyl-CoA mitochondrial matrix mitochondrial matrix <=> (S)-3-hydroxybutanoyl-CoA mitochondrial matrix mitochondrial matrix ex in the only_compartment. ID_14315_mitochondrial_matrix_tr, no gene assigned.
- glutaryl-CoA mitochondrial matrix mitochondrial matrix <=> glutaryl-CoA mitochondrial matrix mitochondrial matrix ex in the only_compartment. ID_14891_mitochondrial_matrix_tr, no gene assigned.
- (2S,3S)-3-hydroxy-2-methylbutanoyl-CoA mitochondrial matrix mitochondrial matrix <=> (2S,3S)-3-hydroxy-2-methylbutanoyl-CoA mitochondrial matrix mitochondrial matrix ex in the only_compartment. ID_14524_mitochondrial_matrix_tr, no gene assigned.
- (R)-methylmalonyl-CoA mitochondrial matrix mitochondrial matrix <=> (R)-methylmalonyl-CoA mitochondrial matrix mitochondrial matrix ex in the only_compartment. ID_14838_mitochondrial_matrix_tr, no gene assigned.
- L-saccharopine cytosol cytosol <=> L-saccharopine cytosol cytosol ex in the only_compartment. ID_14957_cytosol_tr, no gene assigned.
- tRNA(Gln) cytosol cytosol <=> tRNA(Gln) cytosol cytosol ex in the only_compartment. ID_15208_cytosol_tr, no gene assigned.
- tRNA(Cys) cytosol cytosol <=> tRNA(Cys) cytosol cytosol ex in the only_compartment. ID_15199_cytosol_tr, no gene assigned.
- tRNA(Tyr) cytosol cytosol <=> tRNA(Tyr) cytosol cytosol ex in the only_compartment. ID_14122_cytosol_tr, no gene assigned.
- tRNA(Ala) cytosol cytosol <=> tRNA(Ala) cytosol cytosol ex in the only_compartment. ID_13664_cytosol_tr, no gene assigned.
- tRNA(Asn) cytosol cytosol <=> tRNA(Asn) cytosol cytosol ex in the only_compartment. ID_15659_cytosol_tr, no gene assigned.
- tRNA(Arg) cytosol cytosol <=> tRNA(Arg) cytosol cytosol ex in the only_compartment. ID_15814_cytosol_tr, no gene assigned.
- tRNA(Pro) cytosol cytosol <=> tRNA(Pro) cytosol cytosol ex in the only_compartment. ID_14604_cytosol_tr, no gene assigned.
- tRNA(Asp) cytosol cytosol <=> tRNA(Asp) cytosol cytosol ex in the only_compartment. ID_15577_cytosol_tr, no gene assigned.
- tRNA(Ile) cytosol cytosol <=> tRNA(Ile) cytosol cytosol ex in the only_compartment. ID_15250_cytosol_tr, no gene assigned.
- tRNA(Gly) cytosol cytosol <=> tRNA(Gly) cytosol cytosol ex in the only_compartment. ID_15231_cytosol_tr, no gene assigned.
- tRNA(Thr) cytosol cytosol <=> tRNA(Thr) cytosol cytosol ex in the only_compartment. ID_14623_cytosol_tr, no gene assigned.
- tRNA(Leu) cytosol cytosol <=> tRNA(Leu) cytosol cytosol ex in the only_compartment. ID_15259_cytosol_tr, no gene assigned.
- tRNA(Phe) cytosol cytosol <=> tRNA(Phe) cytosol cytosol ex in the only_compartment. ID_14613_cytosol_tr, no gene assigned.
- S-adenosyl-L-methionine cytosol cytosol <=> S-adenosyl-L-methionine cytosol cytosol ex in the only_compartment. ID_13694_cytosol_tr, no gene assigned.
- 5-methyltetrahydrofolic acid cytosol cytosol <=> 5-methyltetrahydrofolic acid cytosol cytosol ex in the only_compartment. ID_14065_cytosol_tr, no gene assigned.
- 5-formimidoyltetrahydrofolic acid cytosol cytosol <=> 5-formimidoyltetrahydrofolic acid cytosol cytosol ex in the only_compartment. ID_14142_cytosol_tr, no gene assigned.
- C05527 cytosol cytosol <=> C05527 cytosol cytosol ex in the only_compartment. ID_14209_cytosol_tr, no gene assigned.
- O-phospho-L-serine cytosol cytosol <=> O-phospho-L-serine cytosol cytosol ex in the only_compartment. ID_13703_cytosol_tr, no gene assigned.
- C03680 cytosol cytosol <=> C03680 cytosol cytosol ex in the only_compartment. ID_14137_cytosol_tr, no gene assigned.
- (S)-lactic acid cytosol cytosol <=> (S)-lactic acid blood circulation blood circulation in the only_compartment. lactate exporter plasma membrane, no gene assigned.
- (S)-lactic acid blood circulation blood circulation <=> (S)-lactic acid cytosol cytosol in the only_compartment. lactate importer plasma membrane, no gene assigned.
- (S)-lactic acid cytosol cytosol <=> (S)-lactic acid cytosol cytosol ex in the only_compartment. ID_15668_cytosol_tr, no gene assigned.
- (S)-lactic acid blood circulation blood circulation <=> (S)-lactic acid blood circulation blood circulation ex in the only_compartment. ID_15668_blood_circulation_tr, no gene assigned.
- 3-hydroxybutyrate cytosol cytosol <=> 3-hydroxybutyrate blood circulation blood circulation in the only_compartment. 3-hydroxybutyrate export plasma membrane, no gene assigned.
- 3-hydroxybutyrate blood circulation blood circulation <=> 3-hydroxybutyrate blood circulation blood circulation ex in the only_compartment. ID_13832_blood_circulation_tr, no gene assigned.
- 3-hydroxybutyrate mitochondrial matrix mitochondrial matrix + ADP [ADP] mitochondrial matrix mitochondrial matrix <=> 3-hydroxybutyrate cytosol cytosol + ADP [ADP] cytosol cytosol in the only_compartment. 3-hydroxybutyrate export mitochondrial membrane, no gene assigned.
- 3-hydroxybutyrate cytosol cytosol <=> 3-hydroxybutyrate mitochondrial matrix mitochondrial matrix in the only_compartment. hydroxybutyrate transport mitochondrial inner membrane, no gene assigned.
- 3-hydroxybutyrate mitochondrial matrix mitochondrial matrix <=> 3-hydroxybutyrate mitochondrial matrix mitochondrial matrix ex in the only_compartment. ID_13832_mitochondrial_matrix_tr, no gene assigned.
- 3-hydroxybutyrate cytosol cytosol <=> 3-hydroxybutyrate cytosol cytosol ex in the only_compartment. ID_13832_cytosol_tr, no gene assigned.
- acetaldehyde cytosol cytosol <=> acetaldehyde mitochondrial matrix mitochondrial matrix in the only_compartment. acetaldehyde transport mitochondrial membrane, no gene assigned.
- acetaldehyde mitochondrial matrix mitochondrial matrix <=> acetaldehyde mitochondrial matrix mitochondrial matrix ex in the only_compartment. ID_13687_mitochondrial_matrix_tr, no gene assigned.
- acetaldehyde cytosol cytosol <=> acetaldehyde cytosol cytosol ex in the only_compartment. ID_13687_cytosol_tr, no gene assigned.
- L-2-aminoadipic acid cytosol cytosol <=> L-2-aminoadipic acid cytosol cytosol ex in the only_compartment. ID_13764_cytosol_tr, no gene assigned.
- dihydrofolic acid cytosol cytosol <=> dihydrofolic acid cytosol cytosol ex in the only_compartment. ID_14249_cytosol_tr, no gene assigned.
- lipoylprotein cytosol cytosol <=> lipoylprotein cytosol cytosol ex in the only_compartment. ID_13802_cytosol_tr, no gene assigned.